PWY-8086-GS in an organism or community that the file does not name
Subsystem of Caccosoma_faecigallinarum_corn_gapFilled_adapted (ParkinsonLab/Chicken_microbiome), a genome-scale metabolic model of an organism or community that the file does not name. It holds 3 reactions and 2 genes.

1. (S)-methylmalonyl-CoA carboxy-lyase (propanoyl-CoA-forming) (rxn00672_c0), EC 7.2.4.3, 4.1.1.41
   H+ + D-methylmalonyl-CoA => CO2 + Propionyl-CoA  (cytosol)
   Genes: k141_127_9611_8280 and k141_127_7542_6193
   KEGG R00923; MetaNetX MNXR101656

2. methylmalonyl-CoA carboxy-lyase (rxn15539_c0), EC 7.2.4.3, 4.1.1.41
   H+ + L-methylmalonyl-CoA => CO2 + Propionyl-CoA  (cytosol)
   Genes: k141_127_9611_8280 and k141_127_7542_6193

3. S-methylmalonyl-CoA decarboxylase (sodium-transporting) (rxn90096_c0), EC 7.2.4.3, 4.1.1.41
   D-methylmalonyl-CoA [cytosol] + H+ [extracellular space] + Na+ [cytosol] => CO2 [cytosol] + Propionyl-CoA [cytosol] + Na+ [extracellular space]
   Genes: k141_127_9611_8280 and k141_127_7542_6193